Cardiolipin Biosynthesis CL(10:0/i-12:0/20:0/i-22:0) (SMP0180310, PW182002)

Organism: Homo sapiens
Category: Metabolic

Summary:
Cardiolipin (CL) is an important component of the inner mitochondrial membrane where it constitutes about 20% of the total lipid composition. It is essential for the optimal function of numerous enzymes that are involved in mitochondrial energy metabolism (Wikipedia). Cardiolipin biosynthesis occurs mainly in the mitochondria, but there also exists an alternative synthesis route for CDP-diacylglycerol that takes place in the endoplasmic reticulum. This second route may supplement this pathway. All membrane-localized enzymes are coloured dark green in the image. First, dihydroxyacetone phosphate (or glycerone phosphate) from glycolysis is used by the cytosolic enzyme glycerol-3-phosphate dehydrogenase [NAD(+)] to synthesize sn-glycerol 3-phosphate. Second, the mitochondrial outer membrane enzyme glycerol-3-phosphate acyltransferase esterifies an acyl-group to the sn-1 position of sn-glycerol 3-phosphate to form 1-acyl-sn-glycerol 3-phosphate (lysophosphatidic acid or LPA). Third, the enzyme 1-acyl-sn-glycerol-3-phosphate acyltransferase converts LPA into phosphatidic acid (PA or 1,2-diacyl-sn-glycerol 3-phosphate) by esterifying an acyl-group to the sn-2 position of the glycerol backbone. PA is then transferred to the inner mitochondrial membrane to continue cardiolipin synthesis. Fourth, magnesium-dependent phosphatidate cytidylyltransferase catalyzes the conversion of PA into CDP-diacylglycerol. Fifth, CDP-diacylglycerol--glycerol-3-phosphate 3-phosphatidyltransferase synthesizes phosphatidylglycerophosphate (PGP). Sixth, phosphatidylglycerophosphatase and protein-tyrosine phosphatase dephosphorylates PGP to form phosphatidylglycerol (PG). Last, cardiolipin synthase catalyzes the synthesis of cardiolipin by transferring a phosphatidyl group from a second CDP-diacylglycerol to PG. It requires a divalent metal cation cofactor.

References:
PMID 16678169, PMID 21173190, PMID 22409430, PMID 16460752, PMID 24549054, PMID 7772607, PMID 14702039, PMID 17974005